One subsystem of AGORA2 Acinetobacter baumannii AB 908 13, a genome-scale metabolic model of Acinetobacter baumannii AB 908 13, version 2.01: 56 reactions and 31 genes.

reaction | equation | compartment | EC | gene rule | PMID
Adenylate Kinase | AMP + ATP <=> 2 ADP | cytosol | 2.7.4.3 | 1221267.3.2285_17.peg | -
adenylate kinase (Inorganic triphosphate) | AMP + triphosphate(5-) <=> ADP + Diphosphate | cytosol | 2.7.4.3 | B763_RS0111980 | -
Adentylate Kinase (GTP) | AMP + GTP <=> ADP + GDP | cytosol | 2.7.4.10, 2.7.4.4 | 1221267.3.2285_17.peg | -
Adenylate Cyclase | ATP => 3,5-cyclic AMP(1-) + Diphosphate | cytosol | 4.6.1.1 | (B763_RS0112550 or B763_RS0119275) or (B763_RS0112550 or B763_RS0119275) | -
ADPribose Diphosphatase | ADPribose + H2O => AMP + 2 H+ + alpha-D-Ribose 5-phosphate | cytosol | 3.6.1.13 | B763_RS0110970 or B763_RS0105640 | -
Adenylosuccinate Synthase | L-aspartate + GTP + IMP => N6-(1,2-Dicarboxyethyl)-AMP + GDP + 2 H+ + phosphate | cytosol | 6.3.4.4 | 1221267.3.2207.peg | -
Ap4A hydrolase | P(1),P(4)-bis(5-adenosyl) tetraphosphate(4-) + H2O => 2 ADP + 2 H+ | cytosol | 3.6.1.41 | B763_RS0116415 | -
3, 5-Bisphosphate Nucleotidase | H2O + adenosine 3,5-bismonophosphate(4-) => AMP + phosphate | cytosol | 3.1.3.7, 3.1.3.97 | B763_RS0119325 | -
Cytidylate Kinase (CMP) | ATP + CMP <=> ADP + CDP | cytosol | 2.7.4.14, 2.7.4.25 | B763_RS0119450 | -
adenylate kinase (CTP) | AMP + CTP <=> ADP + CDP | cytosol | - | 1221267.3.2285_17.peg | -
Nucleoside-Diphosphate Kinase (ATP:CDP) | ATP + CDP <=> ADP + CTP | cytosol | 2.7.4.6 | B763_RS0101925 | -
dCTP deaminase | CTP + H2O + H+ => Ammonium + UTP | cytosol | 3.5.4.13 | B763_RS0103815 | -
CTP Synthase (NH3) | ATP + Ammonium + UTP => ADP + CTP + 2 H+ + phosphate | cytosol | 6.3.4.2 | B763_RS0111765 | -
Nucleoside-Diphosphate Kinase (ATP:UDP) | ATP + UDP <=> ADP + UTP | cytosol | 2.7.4.6 | 1221267.3.375_16.peg | -
Uridine triphosphate:AMP phosphotransferase | AMP + UTP <=> ADP + UDP | cytosol | 2.7.4.10 | 1221267.3.2285_17.peg | -
Ribonucleoside-Diphosphate Reductase (CDP) | CDP + Reduced thioredoxin => dCDP + H2O + Oxidized thioredoxin | cytosol | 1.17.4.1 | B763_RS0103600 or B763_RS0103610 | -
adenylate kinase (dCTP) | AMP + dCTP <=> ADP + dCDP | cytosol | - | 1221267.3.2285_17.peg | -
Cytidylate Kinase (dCMP) | ATP + dCMP <=> ADP + dCDP | cytosol | 2.7.4.13, 2.7.4.14, 2.7.4.25 | B763_RS0119450 | -
Nucleoside-Diphosphate Kinase (ATP:dCDP) | ATP + dCDP <=> ADP + dCTP | cytosol | 2.7.4.6 | B763_RS0101925 | -
dCTP deaminase | dCTP + H2O + H+ => dUTP + Ammonium | cytosol | 3.5.4.13 | B763_RS0103815 | -
adenylate kinase (dUTP) | AMP + dUTP <=> ADP + dUDP | cytosol | - | 1221267.3.2285_17.peg | -
Nucleoside-Diphosphate Kinase (ATP:dUDP) | ATP + dUDP <=> ADP + dUTP | cytosol | 2.7.4.6 | B763_RS0101925 | -
Deoxyguanylate Kinase (dGMP:ATP) | ATP + dGMP <=> ADP + dGDP | cytosol | 2.7.4.12, 2.7.4.13, 2.7.4.8 | B763_RS0107260 | -
adenylate kinase (dGTP) | AMP + dGTP <=> ADP + dGDP | cytosol | - | 1221267.3.2285_17.peg | -
Nucleoside-Diphosphate Kinase (ATP:dGDP) | ATP + dGDP <=> ADP + dGTP | cytosol | 2.7.4.6 | B763_RS0101925 | -
Deoxyuridine Phosphorylase | Deoxyuridine + phosphate <=> 2-Deoxy-D-ribose 1-phosphate + uracil | cytosol | 2.4.2.1, 2.4.2.2, 2.4.2.3, 2.4.2.4 | B763_RS0108790 | -
hypoxanthine dehydrogenase | H2O + Hypoxanthine + NAD+ => H+ + NADH + Xanthine | cytosol | 1.17.1.4 | B763_RS0109720 or B763_RS0109725 or B763_RS0109725 | -
Purine-Nucleoside Phosphorylase (Xanthosine) | phosphate + xanthosine <=> alpha-D-Ribose 1-phosphate + Xanthine | cytosol | 2.4.2.-, 2.4.2.1 | B763_RS0108790 | -
Purine-Nucleoside Phosphorylase (Adenosine) | Adenosine + phosphate <=> Adenine + alpha-D-Ribose 1-phosphate | cytosol | 2.4.2.1 | B763_RS0108790 | -
IMP Dehydrogenase | H2O + IMP + NAD+ => H+ + NADH + Xanthosine 5-phosphate | cytosol | 1.1.1.205 | 1221267.3.3453_19.peg | -
GMP Synthase | ATP + L-glutamine + H2O + Xanthosine 5-phosphate => AMP + L-glutamate + GMP + 2 H+ + Diphosphate | cytosol | 6.3.5.2 | 1221267.3.2688_17.peg | -
Guanylate Kinase (GMP:ATP) | ATP + GMP <=> ADP + GDP | cytosol | 2.7.4.8 | B763_RS0107260 | -
guanylate kinase (GMPdATP) | dATP + GMP <=> dADP + GDP | cytosol | 2.7.4.8 | B763_RS0107260 | -
adenylate kinase (dATP) | AMP + dATP <=> ADP + dADP | cytosol | - | 1221267.3.2285_17.peg | -
Nucleoside-Diphosphate Kinase (ATP:dADP) | ATP + dADP <=> ADP + dATP | cytosol | 2.7.4.6 | B763_RS0101925 | -
ATP:AMP Phosphotransferase Ec:2.7.4.11 | ATP + dAMP(2-) <=> ADP + dADP | cytosol | 2.7.4.11 | B763_RS0111980 | -
5-Nucleotidase (GMP) | GMP + H2O => Guanosine + phosphate | cytosol | 3.1.3.5 | B763_RS0109080 | -
5-Nucleotidase (XMP) | H2O + Xanthosine 5-phosphate => phosphate + xanthosine | cytosol | 3.1.3.5 | B763_RS0109080 | -
Nucleoside-Diphosphate Kinase (ATP:GDP) | ATP + GDP <=> ADP + GTP | cytosol | 2.7.4.6 | B763_RS0101925 | -
5-Nucleotidase (dAMP) | dAMP(2-) + H2O => 2-deoxyadenosine + phosphate | cytosol | 3.1.3.5, 3.1.3.89 | B763_RS0109080 | -
Deoxyadenosine Deaminase | 2-deoxyadenosine + H2O + H+ => Deoxyinosine + Ammonium | cytosol | 3.5.4.4 | B763_RS0103455 or B763_RS0114860 | -
5-Nucleotidase (AMP) | AMP + H2O => Adenosine + phosphate | cytosol | 3.1.3.5 | B763_RS0109080 | -
5-Nucleotidase (dGMP) | dGMP + H2O => Deoxyguanosine + phosphate | cytosol | 3.1.3.5, 3.1.3.89 | B763_RS0109080 | -
guanosine-3,5-bis(diphosphate) 3-diphosphatase | H2O + Guanosine 3,5-bis(diphosphate) => GDP + Diphosphate | cytosol | 3.1.7.2 | B763_RS0114150 or B763_RS0107270 | -
Ribonucleoside-Diphosphate Reductase (ADP) | ADP + Reduced thioredoxin => dADP + H2O + Oxidized thioredoxin | cytosol | 1.17.4.1 | B763_RS0103600 or B763_RS0103610 | -
Ribonucleoside-Diphosphate Reductase (GDP) | GDP + Reduced thioredoxin => dGDP + H2O + Oxidized thioredoxin | cytosol | 1.17.4.1 | B763_RS0103600 or B763_RS0103610 | -
Ribonucleoside-Diphosphate Reductase (UDP) | Reduced thioredoxin + UDP => dUDP + H2O + Oxidized thioredoxin | cytosol | 1.17.4.1 | B763_RS0103600 or B763_RS0103610 | -
Sulfate Adenylyltransferase | ATP + H+ + sulfate => 5-adenylyl sulfate(2-) + Diphosphate | cytosol | 2.7.7.4 | 1221267.3.949_10.peg or 1221267.3.950_9.peg | -
Adenylyl-Sulfate Kinase | 5-adenylyl sulfate(2-) + ATP => ADP + H+ + Phosphoadenosine phosphosulfate | cytosol | 2.7.1.25 | 1221267.3.950_9.peg | -
Thymidylate Synthase | dUMP + 5,10-Methylenetetrahydrofolate => 7,8-Dihydrofolate + dTMP | cytosol | 2.1.1.45 | 1221267.3.1040_20.peg | -
DTMP Kinase | ATP + dTMP => ADP + dTDP | cytosol | 2.7.4.12, 2.7.4.13, 2.7.4.9 | B763_RS0107760 | -
adenylate kinase (dTTP) | AMP + dTTP <=> ADP + dTDP | cytosol | - | 1221267.3.2285_17.peg | -
Nucleoside-Diphosphate Kinase (ATP:dTDP) | ATP + dTDP <=> ADP + dTTP | cytosol | 2.7.4.6 | B763_RS0101925 | -
UMP Kinase | ATP + UMP <=> ADP + UDP | cytosol | 2.7.4.14, 2.7.4.22, 2.7.4.4 | - | -
ITPcytidine 5-phosphotransferase | Cytidine + ITP(3-) => CMP + H+ + IDP(3-) | cytosol | 2.7.4.14 | B763_RS0119450 | -
Nucleoside-Diphosphate Kinase (ATP:IDP) | ATP + IDP(3-) <=> ADP + ITP(3-) | cytosol | 2.7.4.6 | B763_RS0101925 | -

Genes: 1221267.3.2285_17.peg, B763_RS0111980, B763_RS0112550, B763_RS0119275, B763_RS0110970, B763_RS0105640, 1221267.3.950_9.peg, 1221267.3.2207.peg, B763_RS0116415, B763_RS0119325, B763_RS0111765, B763_RS0119450, B763_RS0103455, B763_RS0114860, B763_RS0103815, B763_RS0107260, B763_RS0107760, B763_RS0108790, 1221267.3.2688_17.peg, B763_RS0109720, B763_RS0109725, 1221267.3.3453_19.peg, B763_RS0101925, 1221267.3.375_16.peg, B763_RS0109080, B763_RS0114150, B763_RS0107270, B763_RS0103600, B763_RS0103610, 1221267.3.949_10.peg, 1221267.3.1040_20.peg

Subsystem: Nucleotide interconversion